Pathway: Base excision repair - Streptococcus mutans GS-5 (serotype c)
KEGG pathway smut03410
Organism: Streptococcus mutans GS-5 (serotype c) (Prokaryotes > Bacteria > Bacilli > Streptococcus)
Projected from a reference pathway through KEGG orthologs, so not all of it need apply to this organism.
Class: Genetic Information Processing > Replication and repair

Base excision repair (BER) is the predominant DNA damage repair pathway for the processing of small base lesions, derived from oxidation and alkylation damages. BER is normally defined as DNA repair initiated by lesion-specific DNA glycosylases and completed by either of the two sub-pathways: short-patch BER where only one nucleotide is replaced and long-patch BER where 2-13 nucleotides are replaced. Each sub-pathway of BER relies on the formation of protein complexes that assemble at the site of the DNA lesion and facilitate repair in a coordinated fashion. This process of complex formation appears to provide an increase in specificity and efficiency to the BER pathway, thereby facilitating the maintenance of genome integrity by preventing the accumulation of highly toxic repair intermediates.

## Genes
  SMUGS5_07430: endonuclease III [K10773; EC 3.2.2.-, 4.2.99.18]
  SMUGS5_05390: uracil-DNA glycosylase [K03648; EC 3.2.2.27]
  SMUGS5_08390: putative A/G-specific DNA glycosylase [K03575; EC 3.2.2.31]
  SMUGS5_09555: putative 3-methyladenine DNA glycosylase [K03652; EC 3.2.2.21]
  SMUGS5_07260: formamidopyrimidine/5-formyluracil/5-hydroxymethyluracil DNA glycosylase [K10563; EC 3.2.2.23, 4.2.99.18]
  SMUGS5_09400: 3-methyladenine DNA glycosylase I [K01246; EC 3.2.2.20]
  SMUGS5_07425: exodeoxyribonuclease III [K01142; EC 3.1.11.2]
  SMUGS5_01195: DNA polymerase I [K02335; EC 2.7.7.7]
  SMUGS5_06570: single-stranded-DNA-specific exonuclease RecJ [K07462; EC 3.1.-.-]
  ligA (SMUGS5_06950): NAD-dependent DNA ligase LigA [K01972; EC 6.5.1.2]
